Drug metabolism - other enzymes in an organism or community that the file does not name
Subsystem of BPE_RA1 (Devlin-Moyer/macaw), a genome-scale metabolic model of an organism or community that the file does not name. It holds 5 reactions and 3 genes.

1. S-adenosyl-L-methionine:6-mercaptopurin S-methyltransferase (R08236), EC 2.1.1.67
   S-Adenosyl-L-methionine + 6-Mercaptopurine => S-Adenosyl-L-homocysteine + 6-Methylmercaptopurine  (system)
   Genes: BP0873

2. S-adenosyl-L-methionine:6-thioinosine 5'-monophosphate S-methyltransferase (R08239), EC 2.1.1.67
   S-Adenosyl-L-methionine + 6-Thioinosine-5'-monophosphate => S-Adenosyl-L-homocysteine + 6-Methylthiopurine 5'-monophosphate ribonucleotide  (system)
   Genes: BP0873

3. 6-thioinosine 5'-monophosphate:NAD+ oxidoreductase (R08240), EC 1.1.1.205
   H2O + NAD+ + 6-Thioinosine-5'-monophosphate => NADH + H+ + 6-Thioxanthine 5'-monophosphate  (system)
   Genes: BP2625

4. 6-thioxanthine 5'-monophosphate:L-glutamine amido-ligase (AMP-forming) (R08244), EC 6.3.5.2
   H2O + ATP + L-Glutamine + 6-Thioxanthine 5'-monophosphate => Diphosphate + AMP + L-Glutamate + 6-Thioguanosine monophosphate  (system)
   Genes: BP2624

5. S-adenosyl-L-methionine:6-thioguanosine monophosphate S-methyltransferase (R08246), EC 2.1.1.67
   S-Adenosyl-L-methionine + 6-Thioguanosine monophosphate => S-Adenosyl-L-homocysteine + 6-Methylthioguanosine monophosphate  (system)
   Genes: BP0873

Genes: BP0873, BP2625, BP2624